One subsystem of EMBL GEMs Alloprevotella rava F0323, a genome-scale metabolic model of Alloprevotella rava F0323: 3 reactions and 3 genes.
The model file names no subsystems; reactions are grouped by the subsystem or pathway that their identifiers have in BiGG, VMH, KEGG or MetaCyc, so a group may be only a fragment of its pathway.

1. Methylglyoxal synthase, EC 4.2.3.3
   Dihydroxyacetone phosphate => Methylglyoxal + Phosphate  (cytosol)
   Genes: WP_009348224.1 (can also be spontaneous)

2. Lactoylglutathione lyase, EC 4.4.1.5
   Reduced glutathione + Methylglyoxal => (R)-S-Lactoylglutathione  (cytosol)
   Genes: WP_009346688.1

3. Hydroxyacylglutathione hydrolase, EC 3.1.2.6
   H2O + (R)-S-Lactoylglutathione => Reduced glutathione + H+ + D-Lactate  (cytosol)
   Genes: WP_009348316.1

Subsystem: Methylglyoxal Metabolism